# 2-Oxocarboxylic acid metabolism - Escherichia coli LF82
KEGG pathway elf01210
Organism: Escherichia coli LF82 (Prokaryotes > Bacteria > Enterobacteria > Escherichia)
Genes are placed on KEGG's reference pathway by orthology. The organism may not use every step.
Class: Pathway map

2-Oxocarboxylic acids, also called 2-oxo acids and alpha-keto acids, are the most elementary set of metabolites that includes pyruvate (2-oxopropanoate), 2-oxobutanoate, oxaloacetate (2-oxosuccinate) and 2-oxoglutarate. This diagram illustrates the architecture of chain extension and modification reaction modules for 2-oxocarboxylic acids. The chain extension module RM001 is a tricarboxylic pathway where acetyl-CoA derived carbon is used to extend the chain length by one. The chain modification modules RM002 (including RM032) and RM033, together with a reductive amination step (RC00006 or RC00036), generate basic and branched-chain amino acids, respectively. The modification module RM030 is used in the biosynthesis of glucosinolates, a class of plant secondary metabolites, for conversion to oxime followed by addition of thio-glucose moiety. Furthermore, the chain extension from 2-oxoadipate to 2-oxosuberate is followed by coenzyme B biosynthesis in methonogenic archaea.

## Valine/isoleucine biosynthesis, pyruvate => valine / 2-oxobutanoate => isoleucine (module M00019, complete in this genome)
(1) Pyruvate => (S)-2-Acetolactate. (S)-2-Acetolactate + CO2 <=> 2 Pyruvate (R00226, EC 2.2.1.6). Catalysed by acetolactate synthase I/II/III large subunit: ilvB (LF82_1102), ilvG (LF82_1106), ilvI (LF82_1108); acetolactate synthase I/III small subunit: ilvH (LF82_1107), ilvN (LF82_1110); acetolactate synthase II small subunit: ilvM (LF82_1109).
(2) (S)-2-Acetolactate <=> 3-Hydroxy-3-methyl-2-oxobutanoic acid (R05071, EC 1.1.1.86). Catalysed by ketol-acid reductoisomerase: ilvC (LF82_1103).
(3) 3-Hydroxy-3-methyl-2-oxobutanoic acid => (R)-2,3-Dihydroxy-3-methylbutanoate. (R)-2,3-Dihydroxy-3-methylbutanoate + NADP+ <=> 3-Hydroxy-3-methyl-2-oxobutanoic acid + NADPH + H+ (R04440, EC 1.1.1.86). Catalysed by ketol-acid reductoisomerase: ilvC.
- Alternative to steps 2-3: (S)-2-Acetolactate => (R)-2,3-Dihydroxy-3-methylbutanoate. (R)-2,3-Dihydroxy-3-methylbutanoate + NADP+ <=> (S)-2-Acetolactate + NADPH + H+ (R04439, EC 1.1.1.86). Catalysed by ketol-acid reductoisomerase: ilvC.
(4) (R)-2,3-Dihydroxy-3-methylbutanoate => 3-Methyl-2-oxobutanoic acid. (R)-2,3-Dihydroxy-3-methylbutanoate <=> 3-Methyl-2-oxobutanoic acid + H2O (R04441, EC 4.2.1.9). Catalysed by dihydroxy-acid dehydratase: ilvD (LF82_1104).
(5) 3-Methyl-2-oxobutanoic acid <=> L-Valine. L-Valine + 2-Oxoglutarate <=> 3-Methyl-2-oxobutanoic acid + L-Glutamate (R01214, EC 2.6.1.42). Catalysed by branched-chain amino acid aminotransferase: ilvE (LF82_1105).
(6) New starting compound: 2-Oxobutanoate => (S)-2-Aceto-2-hydroxybutanoate. Pyruvate + 2-Oxobutanoate <=> (S)-2-Aceto-2-hydroxybutanoate + CO2 (R08648, EC 2.2.1.6). Catalysed by acetolactate synthase I/II/III large subunit: ilvB, ilvG, ilvI; acetolactate synthase I/III small subunit: ilvH, ilvN; acetolactate synthase II small subunit: ilvM.
(7) (S)-2-Aceto-2-hydroxybutanoate <=> (R)-3-Hydroxy-3-methyl-2-oxopentanoate (R05069, EC 1.1.1.86). Catalysed by ketol-acid reductoisomerase: ilvC.
(8) (R)-3-Hydroxy-3-methyl-2-oxopentanoate => (R)-2,3-Dihydroxy-3-methylpentanoate. (R)-2,3-Dihydroxy-3-methylpentanoate + NADP+ <=> (R)-3-Hydroxy-3-methyl-2-oxopentanoate + NADPH + H+ (R05068, EC 1.1.1.86). Catalysed by ketol-acid reductoisomerase: ilvC.
(9) (R)-2,3-Dihydroxy-3-methylpentanoate => (S)-3-Methyl-2-oxopentanoic acid. (R)-2,3-Dihydroxy-3-methylpentanoate <=> (S)-3-Methyl-2-oxopentanoic acid + H2O (R05070, EC 4.2.1.9). Catalysed by dihydroxy-acid dehydratase: ilvD.
(10) (S)-3-Methyl-2-oxopentanoic acid <=> L-Isoleucine. L-Isoleucine + 2-Oxoglutarate <=> (S)-3-Methyl-2-oxopentanoic acid + L-Glutamate (R02199, EC 2.6.1.42). Catalysed by branched-chain amino acid aminotransferase: ilvE.

## Citrate cycle, first carbon oxidation, oxaloacetate => 2-oxoglutarate (module M00010, complete in this genome)
(1) Oxaloacetate + Acetyl-CoA => Citrate. Citrate + CoA <=> Acetyl-CoA + H2O + Oxaloacetate (R00351, EC 2.3.3.1, 2.3.3.5). Catalysed by citrate synthase: gltA (LF82_0875); 2-methylcitrate synthase: prpC (LF82_1740).
(2) Citrate => Isocitrate. Citrate <=> cis-Aconitate + H2O (R01325, EC 4.2.1.3). Catalysed by aconitate hydratase: acnA (LF82_0018), ybhJ (LF82_2626); aconitate hydratase 2 / 2-methylisocitrate dehydratase: acnB (LF82_0019). Then: Isocitrate <=> cis-Aconitate + H2O (R01900, EC 4.2.1.3). Catalysed by aconitate hydratase: acnA, ybhJ; aconitate hydratase 2 / 2-methylisocitrate dehydratase: acnB. Alternatively: Citrate <=> Isocitrate (R01324, EC 4.2.1.3). Catalysed by aconitate hydratase: acnA, ybhJ; aconitate hydratase 2 / 2-methylisocitrate dehydratase: acnB.
(3) Isocitrate => 2-Oxoglutarate. Isocitrate + NADP+ <=> Oxalosuccinate + NADPH + H+ (R01899, EC 1.1.1.42). Catalysed by isocitrate dehydrogenase: icd (LF82_1086). Then: Oxalosuccinate <=> 2-Oxoglutarate + CO2 (R00268, EC 1.1.1.42). Catalysed by isocitrate dehydrogenase: icd. Alternatively: Isocitrate + NADP+ <=> 2-Oxoglutarate + CO2 + NADPH + H+ (R00267, EC 1.1.1.42). Catalysed by isocitrate dehydrogenase: icd.

## Ornithine biosynthesis, glutamate => ornithine (module M00028, complete in this genome)
(1) L-Glutamate => N-Acetyl-L-glutamate. Acetyl-CoA + L-Glutamate <=> CoA + N-Acetyl-L-glutamate (R00259, EC 2.3.1.1). Catalysed by amino-acid N-acetyltransferase: argA (LF82_0116).
(2) N-Acetyl-L-glutamate => N-Acetyl-L-glutamate 5-phosphate. ATP + N-Acetyl-L-glutamate <=> ADP + N-Acetyl-L-glutamate 5-phosphate (R02649, EC 2.7.2.8). Catalysed by acetylglutamate kinase: argB (LF82_0117).
(3) N-Acetyl-L-glutamate 5-phosphate => N-Acetyl-L-glutamate 5-semialdehyde. N-Acetyl-L-glutamate 5-semialdehyde + Orthophosphate + NADP+ <=> N-Acetyl-L-glutamate 5-phosphate + NADPH + H+ (R03443, EC 1.2.1.38). Catalysed by N-acetyl-gamma-glutamyl-phosphate reductase: argC (LF82_0118).
(4) N-Acetyl-L-glutamate 5-semialdehyde => N-Acetylornithine. N-Acetylornithine + 2-Oxoglutarate <=> N-Acetyl-L-glutamate 5-semialdehyde + L-Glutamate (R02283, EC 2.6.1.11). Catalysed by acetylornithine/N-succinyldiaminopimelate aminotransferase: argD (LF82_0119).
(5) N-Acetylornithine => L-Ornithine. N-Acetylornithine + H2O <=> Acetate + L-Ornithine (R00669, EC 3.5.1.16). Catalysed by acetylornithine deacetylase: argE (LF82_0120).

## Leucine biosynthesis, 2-oxoisovalerate => 2-oxoisocaproate (module M00432, complete in this genome)
(1) 3-Methyl-2-oxobutanoic acid + Acetyl-CoA => alpha-Isopropylmalate. alpha-Isopropylmalate + CoA <=> Acetyl-CoA + 3-Methyl-2-oxobutanoic acid + H2O (R01213, EC 2.3.3.13). Catalysed by 2-isopropylmalate synthase: leuA (LF82_1178).
(2) alpha-Isopropylmalate => (2R,3S)-3-Isopropylmalate. alpha-Isopropylmalate <=> 2-Isopropylmaleate + H2O (R03968, EC 4.2.1.33). Catalysed by 3-isopropylmalate/(R)-2-methylmalate dehydratase large subunit: leuC (LF82_1180); 3-isopropylmalate/(R)-2-methylmalate dehydratase small subunit: leuD (LF82_1181). Then: (2R,3S)-3-Isopropylmalate <=> 2-Isopropylmaleate + H2O (R04001, EC 4.2.1.33). Catalysed by 3-isopropylmalate/(R)-2-methylmalate dehydratase large subunit: leuC; 3-isopropylmalate/(R)-2-methylmalate dehydratase small subunit: leuD.
(3) (2R,3S)-3-Isopropylmalate => 4-Methyl-2-oxopentanoate. (2R,3S)-3-Isopropylmalate + NAD+ <=> (2S)-2-Isopropyl-3-oxosuccinate + NADH + H+ (R04426, EC 1.1.1.85). Catalysed by 3-isopropylmalate dehydrogenase: leuB (LF82_1179). Then: 4-Methyl-2-oxopentanoate + CO2 <=> (2S)-2-Isopropyl-3-oxosuccinate (R01652). Non-enzymatic.

## Pyruvate oxidation, pyruvate => acetyl-CoA (module M00307, complete in this genome)
(1) Pyruvate + Thiamin diphosphate => 2-(alpha-Hydroxyethyl)thiamine diphosphate. Pyruvate + Thiamin diphosphate <=> 2-(alpha-Hydroxyethyl)thiamine diphosphate + CO2 (R00014, EC 1.2.4.1, 2.2.1.6). Catalysed by pyruvate dehydrogenase E1 component: aceE (LF82_0014); acetolactate synthase I/II/III large subunit: ilvB, ilvG, ilvI; acetolactate synthase I/III small subunit: ilvH, ilvN; acetolactate synthase II small subunit: ilvM.
(2) 2-(alpha-Hydroxyethyl)thiamine diphosphate + Enzyme N6-(lipoyl)lysine <=> [Dihydrolipoyllysine-residue acetyltransferase] S-acetyldihydrolipoyllysine + Thiamin diphosphate (R03270, EC 1.2.4.1). Catalysed by pyruvate dehydrogenase E1 component: aceE.
(3) [Dihydrolipoyllysine-residue acetyltransferase] S-acetyldihydrolipoyllysine => Acetyl-CoA + Enzyme N6-(dihydrolipoyl)lysine. Acetyl-CoA + Enzyme N6-(dihydrolipoyl)lysine <=> CoA + [Dihydrolipoyllysine-residue acetyltransferase] S-acetyldihydrolipoyllysine (R02569, EC 2.3.1.12). Catalysed by pyruvate dehydrogenase E2 component (dihydrolipoyllysine-residue acetyltransferase): aceF (LF82_0015).
- Alternative to steps 1-3: Pyruvate => Acetyl-CoA. Pyruvate + CoA + NAD+ <=> Acetyl-CoA + CO2 + NADH + H+ (R00209, EC 1.2.1.104). Catalysed by pyruvate dehydrogenase E1 component: aceE; dihydrolipoyl dehydrogenase: lpd (LF82_1218), LF82_642; pyruvate dehydrogenase E2 component (dihydrolipoyllysine-residue acetyltransferase): aceF. Alternatively: 2 Reduced ferredoxin + Acetyl-CoA + CO2 + 2 H+ <=> 2 Oxidized ferredoxin + Pyruvate + CoA (R01196, EC 1.2.7.1). Catalysed by pyruvate-ferredoxin/flavodoxin oxidoreductase: ydbK (LF82_2789). Alternatively: Pyruvate + CoA + Oxidized flavodoxin <=> Acetyl-CoA + CO2 + Reduced flavodoxin (R10866, EC 1.2.8.1). Catalysed by pyruvate-ferredoxin/flavodoxin oxidoreductase: ydbK.
(4) Enzyme N6-(dihydrolipoyl)lysine => Enzyme N6-(lipoyl)lysine. Enzyme N6-(dihydrolipoyl)lysine + NAD+ <=> Enzyme N6-(lipoyl)lysine + NADH + H+ (R07618, EC 1.8.1.4). Catalysed by dihydrolipoyl dehydrogenase: lpd, LF82_642.

## Isoleucine biosynthesis, pyruvate => 2-oxobutanoate (module M00535, partly present)
(1) Pyruvate => (R)-2-Methylmalate. Reaction R07399. No gene is listed for this step.
(2) (R)-2-Methylmalate => 2-Methylmaleate. (R)-2-Methylmalate <=> 2-Methylmaleate + H2O (R03896, EC 4.2.1.35). Catalysed by 3-isopropylmalate/(R)-2-methylmalate dehydratase large subunit: leuC; 3-isopropylmalate/(R)-2-methylmalate dehydratase small subunit: leuD.
(3) 2-Methylmaleate => D-erythro-3-Methylmalate. 2-Methylmaleate + H2O <=> D-erythro-3-Methylmalate (R03898, EC 4.2.1.35). Catalysed by 3-isopropylmalate/(R)-2-methylmalate dehydratase large subunit: leuC; 3-isopropylmalate/(R)-2-methylmalate dehydratase small subunit: leuD.
(4) D-erythro-3-Methylmalate => 2-Oxobutanoate. 2-Oxobutanoate + CO2 + NADH + H+ <=> D-erythro-3-Methylmalate + NAD+ (R00994, EC 1.1.1.85). Catalysed by 3-isopropylmalate dehydrogenase: leuB.

## Further reactions
- L-Aspartate => 4-Phospho-L-aspartate. ATP + L-Aspartate <=> ADP + 4-Phospho-L-aspartate (R00480, EC 2.7.2.4). Catalysed by aspartate kinase: lysC (LF82_1239).
- 4-Phospho-L-aspartate => L-Aspartate 4-semialdehyde. L-Aspartate 4-semialdehyde + Orthophosphate + NADP+ <=> 4-Phospho-L-aspartate + NADPH + H+ (R02291, EC 1.2.1.11). Catalysed by aspartate-semialdehyde dehydrogenase: asd (LF82_0161).
- 2-Oxoglutarate <=> L-Glutamate. L-Alanine + 2-Oxoglutarate <=> Pyruvate + L-Glutamate (R00258, EC 2.6.1.2). Catalysed by alanine-synthesizing transaminase: yfbQ (LF82_3052).
- Links 2-Oxoglutarate + L-Phenylalanine and L-Glutamate + Phenylpyruvate. L-Phenylalanine + 2-Oxoglutarate <=> Phenylpyruvate + L-Glutamate (R00694, EC 2.6.1.1). Catalysed by aspartate aminotransferase: aspC (LF82_0174).
- Links 2-Oxoglutarate + L-Tyrosine and L-Glutamate + 3-(4-Hydroxyphenyl)pyruvate. L-Tyrosine + 2-Oxoglutarate <=> 3-(4-Hydroxyphenyl)pyruvate + L-Glutamate (R00734, EC 2.6.1.1). Catalysed by aspartate aminotransferase: aspC.
- 2-Oxoglutarate => Succinyl-CoA. 2-Oxoglutarate + CoA + NAD+ <=> Succinyl-CoA + CO2 + NADH + H+ (R08549, EC 1.2.1.105). Catalysed by 2-oxoglutarate dehydrogenase E1 component: sucA (LF82_2195), LF82_640; dihydrolipoyl dehydrogenase: lpd, LF82_642; 2-oxoglutarate dehydrogenase E2 component (dihydrolipoamide succinyltransferase): sucB (LF82_2196), LF82_641.
- 2-Oxoadipate => Glutaryl-CoA. 2-Oxoadipate + CoA + NAD+ <=> Glutaryl-CoA + CO2 + NADH + H+ (R01933, EC 1.2.1.-). Catalysed by dihydrolipoyl dehydrogenase: lpd, LF82_642; 2-oxoglutarate dehydrogenase E2 component (dihydrolipoamide succinyltransferase): sucB, LF82_641.
- 3-Methyl-2-oxobutanoic acid => 2-Methylpropanoyl-CoA. 3-Methyl-2-oxobutanoic acid + CoA + NAD+ <=> 2-Methylpropanoyl-CoA + CO2 + NADH + H+ (R01210, EC 1.2.1.25). Catalysed by dihydrolipoyl dehydrogenase: lpd, LF82_642.
- 2-Oxobutanoate <=> (S)-2-Aminobutanoate. (S)-2-Aminobutanoate + 2-Oxoglutarate <=> 2-Oxobutanoate + L-Glutamate (R10991, EC 2.6.1.42). Catalysed by branched-chain amino acid aminotransferase: ilvE.
- (S)-3-Methyl-2-oxopentanoic acid => (S)-2-Methylbutanoyl-CoA. (S)-3-Methyl-2-oxopentanoic acid + CoA + NAD+ <=> (S)-2-Methylbutanoyl-CoA + CO2 + NADH + H+ (R03171, EC 1.2.1.25). Catalysed by dihydrolipoyl dehydrogenase: lpd, LF82_642.
- Oxaloacetate <=> L-Aspartate. L-Aspartate + 2-Oxoglutarate <=> Oxaloacetate + L-Glutamate (R00355, EC 2.6.1.1). Catalysed by aspartate aminotransferase: aspC.
- alpha-Isopropylmalate => (2R,3S)-3-Isopropylmalate. (2R,3S)-3-Isopropylmalate <=> alpha-Isopropylmalate (R10170, EC 4.2.1.33). Catalysed by 3-isopropylmalate/(R)-2-methylmalate dehydratase large subunit: leuC; 3-isopropylmalate/(R)-2-methylmalate dehydratase small subunit: leuD.
- (2R,3S)-3-Isopropylmalate => 4-Methyl-2-oxopentanoate. (2R,3S)-3-Isopropylmalate + NAD+ <=> 4-Methyl-2-oxopentanoate + CO2 + NADH + H+ (R10052, EC 1.1.1.85). Catalysed by 3-isopropylmalate dehydrogenase: leuB.
- 4-Methyl-2-oxopentanoate <=> L-Leucine. L-Leucine + 2-Oxoglutarate <=> 4-Methyl-2-oxopentanoate + L-Glutamate (R01090, EC 2.6.1.42). Catalysed by branched-chain amino acid aminotransferase: ilvE.
- 4-Methyl-2-oxopentanoate => 3-Methylbutanoyl-CoA. 4-Methyl-2-oxopentanoate + CoA + NAD+ <=> 3-Methylbutanoyl-CoA + CO2 + NADH + H+ (R01651, EC 1.2.1.25). Catalysed by dihydrolipoyl dehydrogenase: lpd, LF82_642.
- 2-(2'-Methylthio)ethylmalic acid <=> 3-(2'-Methylthio)ethylmalic acid (R08620, EC 4.2.1.170). Catalysed by 3-isopropylmalate/(R)-2-methylmalate dehydratase large subunit: leuC.
- Links 2-Oxo-5-methylthiopentanoic acid and Homomethionine. 2-Oxo-5-methylthiopentanoic acid + L-Amino acid <=> Homomethionine + 2-Oxo acid (R08622, EC 2.6.1.-). Catalysed by branched-chain amino acid aminotransferase: ilvE.
- 2-(3'-Methylthio)propylmalic acid <=> 3-(3'-Methylthio)propylmalic acid (R08624, EC 4.2.1.170). Catalysed by 3-isopropylmalate/(R)-2-methylmalate dehydratase large subunit: leuC.
- Links 2-Oxo-6-methylthiohexanoic acid and Dihomomethionine. 2-Oxo-6-methylthiohexanoic acid + L-Amino acid <=> Dihomomethionine + 2-Oxo acid (R08626, EC 2.6.1.-). Catalysed by branched-chain amino acid aminotransferase: ilvE.
- 2-(4'-Methylthio)butylmalic acid <=> 3-(4'-Methylthio)butylmalic acid (R08628, EC 4.2.1.170). Catalysed by 3-isopropylmalate/(R)-2-methylmalate dehydratase large subunit: leuC.
- 2-(5'-Methylthio)pentylmalic acid <=> 3-(5'-Methylthio)pentylmalic acid (R08634, EC 4.2.1.170). Catalysed by 3-isopropylmalate/(R)-2-methylmalate dehydratase large subunit: leuC.
- 2-(6'-Methylthio)hexylmalic acid <=> 3-(6'-Methylthio)hexylmalic acid (R08641, EC 4.2.1.170). Catalysed by 3-isopropylmalate/(R)-2-methylmalate dehydratase large subunit: leuC.
- 2-(7'-Methylthio)heptylmalic acid <=> 3-(7'-Methylthio)heptylmalic acid (R08645, EC 4.2.1.170). Catalysed by 3-isopropylmalate/(R)-2-methylmalate dehydratase large subunit: leuC.

## Modules complete in this genome
- Valine/isoleucine biosynthesis, pyruvate => valine / 2-oxobutanoate => isoleucine (M00019)
- Ornithine biosynthesis, glutamate => ornithine (M00028)
- Citrate cycle, first carbon oxidation, oxaloacetate => 2-oxoglutarate (M00010)
- Citrate cycle, second carbon oxidation, 2-oxoglutarate => oxaloacetate (M00011)
- Leucine biosynthesis, 2-oxoisovalerate => 2-oxoisocaproate (M00432)
- Pyruvate oxidation, pyruvate => acetyl-CoA (M00307)
